guanosine deoxyribonucleotides de novo biosynthesis I in an organism or community that the file does not name
Subsystem of DP (cumbof/muODE), a genome-scale metabolic model of an organism or community that the file does not name. It holds 12 reactions and 1 gene.

- ATP + 2'-Deoxy-5-hydroxymethylcytidine-5'-diphosphate ⇌ ADP + 2'-Deoxy-5-hydroxymethylcytidine-5'-triphosphate in the cytosol. ATP:2'-deoxy-5-hydroxymethylcytidine-5'-diphosphate phosphotransferase (EC 2.7.4.6), encoded by DS996355_1_166.
- ATP + UDP ⇌ ADP + UTP in the cytosol. ATP:UDP phosphotransferase (EC 2.7.4.6), encoded by DS996355_1_166.
- ATP + GDP ⇌ ADP + GTP in the cytosol. ATP:GDP phosphotransferase (EC 2.7.4.6), encoded by DS996355_1_166.
- ATP + NDP ⇌ ADP + NTP in the cytosol. ATP:nucleoside-diphosphate phosphotransferase (EC 2.7.4.6), encoded by DS996355_1_166.
- ATP + CDP ⇌ ADP + CTP in the cytosol. ATP:CDP phosphotransferase (EC 2.7.4.6), encoded by DS996355_1_166.
- ATP + IDP ⇌ ADP + ITP in the cytosol. ATP:IDP phosphotransferase (EC 2.7.4.6), encoded by DS996355_1_166.
- ATP + dADP ⇌ ADP + dATP in the cytosol. ATP:dADP phosphotransferase (EC 2.7.4.6), encoded by DS996355_1_166.
- ATP + dGDP ⇌ ADP + dGTP in the cytosol. ATP:dGDP phosphotransferase (EC 2.7.4.6), encoded by DS996355_1_166.
- ATP + dTDP ⇌ ADP + TTP in the cytosol. ATP:dTDP phosphotransferase (EC 2.7.4.6), encoded by DS996355_1_166.
- ATP + dCDP ⇌ ADP + dCTP in the cytosol. ATP:dCDP phosphotransferase (EC 2.7.4.6), encoded by DS996355_1_166.
- ATP + dUDP ⇌ ADP + dUTP in the cytosol. ATP:dUDP phosphotransferase (EC 2.7.4.6), encoded by DS996355_1_166.
- ATP + dIDP ⇌ ADP + dITP in the cytosol. ATP:dIDP phosphotransferase (EC 2.7.4.6), encoded by DS996355_1_166.